Biosynthesis of vancomycin group antibiotics in Rubrobacter xylanophilus (strain DSM 9941 / NBRC 16129)
Subsystem of Path2Models BMID000000141687, a genome-scale metabolic model of Rubrobacter xylanophilus (strain DSM 9941 / NBRC 16129). It holds 1 reaction and 2 genes.
The model assigns no subsystems; reactions are grouped by the KEGG pathway of their KEGG reaction, so a group may be only a fragment of its pathway. Arrows are two-way because the pipeline did not curate directions.

reaction | equation | compartment | EC | gene rule | PMID
dTDPglucose 4,6-hydro-lyase | H2O + dTDP-4-dehydro-6-deoxy-alpha-D-glucose <-> dTDP-alpha-D-glucose | intracellular | 4.2.1.46 | Rxyl_3122 or MetaCyc_GH8O_3184_MONOMER | -

Genes: Rxyl_3122, MetaCyc_GH8O_3184_MONOMER